One subsystem of Lactobacillus plantarum CMPG5300 (Tjmoutinho/Lactobacillus), a genome-scale metabolic model of Lactiplantibacillus plantarum CMPG5300: 3 reactions and 2 genes.
The model file names no subsystems; reactions are grouped by the subsystem or pathway that their identifiers have in BiGG, VMH, KEGG or MetaCyc, so a group may be only a fragment of its pathway.

1. Acylamide aminohydrolase, EC 3.5.1.4
   H2O + Benzamide -> NH3 + Benzoate  (cytosol)
   Genes: 1304889_._3_._peg_._388

2. rxn03721, EC 3.1.8.1
   H2O + DNTP <-> H+ + PNP + DETP  (cytosol)
   Genes: 1304889_._3_._peg_._566

3. rxn03837, EC 3.1.8.1
   H2O + Paraoxon <-> H+ + PNP + Diethylphosphoric acid  (cytosol)
   Genes: 1304889_._3_._peg_._566

Genes: 1304889_._3_._peg_._388, 1304889_._3_._peg_._566

Subsystem: Aminobenzoate degradation